Murein Recycling in an organism or community that the file does not name
Subsystem of 1234 (emmaatlls/git_repository_emma), a genome-scale metabolic model of an organism or community that the file does not name. It holds 28 reactions and 32 genes.
The model file names no subsystems; reactions are grouped by the subsystem or pathway that their identifiers have in BiGG, VMH, KEGG or MetaCyc, so a group may be only a fragment of its pathway.

- L-alanine-D-glutamate-meso-2,6-diaminoheptanedioate-D-alanine + H2O -> L-alanine-D-glutamate-meso-2,6-diaminoheptanedioate + D-Alanine in the periplasm. Tetrapeptide L,D-carboxypeptidase (periplasm), encoded by ECPGAH_01399.
- L-alanine-D-glutamate-meso-2,6-diaminoheptanedioate [periplasm] + ATP [cytosol] + H2O [cytosol] -> L-alanine-D-glutamate-meso-2,6-diaminoheptanedioate [cytosol] + ADP [cytosol] + H+ [cytosol] + Phosphate [cytosol]. Tripeptide (LalaDgluMdap) transport via ABC system (periplasm), encoded by ECPGAH_01441 or ECPGAH_01444 or ECPGAH_01445 or ECPGAH_01446 or (ECPGAH_01441 and ECPGAH_01444 and ECPGAH_01445) or (ECPGAH_05285 and ECPGAH_05622 and ECPGAH_05743) or (ECPGAH_01952 and ECPGAH_02602 and ECPGAH_05622 and ECPGAH_05743) or (ECPGAH_05285 and ECPGAH_05622 and ECPGAH_05743 and ECPGAH_05777) or (ECPGAH_05285 and ECPGAH_05743 and ECPGAH_05777 and ECPGAH_05943).
- L-alanine-D-glutamate-meso-2,6-diaminoheptanedioate + H2O -> Meso-2,6-Diaminoheptanedioate + L-alanine-D-glutamate in the cytosol. L-alanyl-gamma-D-glutamyl-meso-diaminopimelate hydrolase, no gene assigned.
- L-alanine-D-glutamate <-> L-alanine-L-glutamate in the cytosol. L-alanyl-gamma-glutamate epimerase (EC 5.1.1.20), encoded by ECPGAH_04091.
- L-alanine-L-glutamate + H2O -> L-Alanine + L-Glutamate in the cytosol. L-alanyl-gamma-L-glutamate peptidase (EC 3.4.13.18), encoded by ECPGAH_00290 or ECPGAH_00447.
- L-alanine-D-glutamate-meso-2,6-diaminoheptanedioate-D-alanine [periplasm] + ATP [cytosol] + H2O [cytosol] -> L-alanine-D-glutamate-meso-2,6-diaminoheptanedioate-D-alanine [cytosol] + ADP [cytosol] + H+ [cytosol] + Phosphate [cytosol]. Tetrapeptide (LalaDgluMdapDala) transport via ABC system (periplasm), encoded by ECPGAH_01441 or ECPGAH_01444 or ECPGAH_01445 or ECPGAH_01446 or (ECPGAH_05285 and ECPGAH_05743) or (ECPGAH_01441 and ECPGAH_01444 and ECPGAH_01445) or (ECPGAH_01952 and ECPGAH_02602 and ECPGAH_05252 and ECPGAH_05743) or (ECPGAH_05285 and ECPGAH_05743 and ECPGAH_05777 and ECPGAH_05943).
- L-alanine-D-glutamate-meso-2,6-diaminoheptanedioate-D-alanine + H2O -> L-alanine-D-glutamate-meso-2,6-diaminoheptanedioate + D-Alanine in the cytosol. Tetrapeptide L,D-carboxypeptidase, no gene assigned.
- H2O + Two disacharide linked murein units, tripeptide crosslinked tetrapeptide (A2pm->D-ala) (middle of chain) -> Two linked disacharide tetrapeptide and tripeptide murein units (uncrosslinked, middle of chain) in the periplasm. Murein D,D-endopeptidase (murein3px4p) (periplasm), encoded by ECPGAH_01399 or ECPGAH_01448 or ECPGAH_02249.
- Two linked disacharide tetrapeptide and tripeptide murein units (uncrosslinked, middle of chain) -> N-Acetyl-D-glucosamine(anhydrous)N-Acetylmuramyl-tripeptide + N-Acetyl-D-glucosamine(anhydrous)N-Acetylmuramyl-tetrapeptide in the periplasm. Murein lytic transglycosylase (murein4p3p) (periplasm), encoded by ECPGAH_00304 or ECPGAH_00397 or ECPGAH_01521 or ECPGAH_01764 or ECPGAH_05179 or ECPGAH_05183.
- N-Acetyl-D-glucosamine(anhydrous)N-Acetylmuramyl-tripeptide [periplasm] + H+ [periplasm] -> N-Acetyl-D-glucosamine(anhydrous)N-Acetylmuramyl-tripeptide [cytosol] + H+ [cytosol]. GlcNAc-anhMurNAc tripeptide transport in via proton symport (periplasm), no gene assigned.
- N-Acetyl-D-glucosamine(anhydrous)N-Acetylmuramyl-tripeptide + H2O -> L-alanine-D-glutamate-meso-2,6-diaminoheptanedioate + N-Acetyl-D-glucosamine(anhydrous)N-Acetylmuramic acid in the cytosol. N-Acetyl-D-glucosamine(anhydrous)N-Acetylmuramyl-tripeptide amidase, no gene assigned.
- N-Acetyl-D-glucosamine(anhydrous)N-Acetylmuramic acid + H2O -> N-Acetyl-D-glucosamine + 1,6-anhydrous-N-Acetylmuramate in the cytosol. N-Acetyl-D-glucosamine(anhydrous)N-Acetylmuramyl beta -1,4-N-acetylglucosaminidase, encoded by ECPGAH_04314.
- N-Acetyl-D-glucosamine + ATP -> N-Acetyl-D-glucosamine 6-phosphate + ADP + H+ in the cytosol. N-acetylglucosamine kinase (EC 2.7.1.59), encoded by ECPGAH_03471 or ECPGAH_03592.
- 1,6-anhydrous-N-Acetylmuramate + ATP + H2O -> N-acetylmuramate 6-phosphate + ADP + H+ in the cytosol. 1,6-anhydrous-N-Acetylmuramate kinase, encoded by ECPGAH_03464.
- N-Acetyl-D-glucosamine(anhydrous)N-Acetylmuramyl-tripeptide + H2O -> N-Acetyl-D-glucosamine + 1,6-anhydrous-N-Acetylmuramyl-tripeptide in the cytosol. N-Acetyl-D-glucosamine(anhydrous)N-Acetylmuramyl-tripeptide beta -1,4-N-acetylglucosaminidase, encoded by ECPGAH_04314.
- 1,6-anhydrous-N-Acetylmuramyl-tripeptide + H2O -> L-alanine-D-glutamate-meso-2,6-diaminoheptanedioate + 1,6-anhydrous-N-Acetylmuramate in the cytosol. Anhydrous-N-Acetylmuramyl-tripeptide amidase, no gene assigned.
- N-Acetyl-D-glucosamine(anhydrous)N-Acetylmuramyl-tetrapeptide + H2O -> D-Alanine + N-Acetyl-D-glucosamine(anhydrous)N-Acetylmuramyl-tripeptide in the periplasm. N-Acetyl-D-glucosamine(anhydrous)N-Acetylmuramyl-tetrapeptide L,D-carboxypeptidase (periplasmic), encoded by ECPGAH_01399.
- N-Acetyl-D-glucosamine(anhydrous)N-Acetylmuramyl-tetrapeptide [periplasm] + H+ [periplasm] -> N-Acetyl-D-glucosamine(anhydrous)N-Acetylmuramyl-tetrapeptide [cytosol] + H+ [cytosol]. GlcNAc-anhMurNAc tetrapeptide transport in via proton symport (periplasm), no gene assigned.
- N-Acetyl-D-glucosamine(anhydrous)N-Acetylmuramyl-tetrapeptide + H2O -> N-Acetyl-D-glucosamine + 1,6-anhydrous-N-Acetylmuramyl-tetrapeptide in the cytosol. N-Acetyl-D-glucosamine(anhydrous)N-Acetylmuramyl-tetrapeptide beta -1,4-N-acetylglucosaminidase, encoded by ECPGAH_04314.
- 1,6-anhydrous-N-Acetylmuramyl-tetrapeptide + H2O -> D-Alanine + 1,6-anhydrous-N-Acetylmuramyl-tripeptide in the cytosol. Anhydrous-N-Acetylmuramyl-tetrapeptide L,D-carboxypeptidase, no gene assigned.
- H2O + Two disacharide linked murein units, pentapeptide crosslinked tetrapeptide (A2pm->D-ala) (middle of chain) -> Two linked disacharide pentapeptide and tetrapeptide murein units (uncrosslinked, middle of chain) in the periplasm. Murein D,D-endopeptidase (murein5px4p) (periplasm), encoded by ECPGAH_01399 or ECPGAH_01448 or ECPGAH_02249.
- H2O + Three disacharide linked murein units (tetrapeptide crosslinked tetrapeptide (A2pm->D-ala) & tetrapeptide corsslinked tetrapeptide (A2pm->D-ala)) (middle of chain) -> Three disacharide linked murein units (tetrapeptide crosslinked tetrapeptide (A2pm->D-ala), one uncrosslinked tetrapaptide) (middle of chain) in the periplasm. Murein D,D-endopeptidase (murein4px4px4p) (periplasm), encoded by ECPGAH_01399 or ECPGAH_01448 or ECPGAH_02249.
- Three disacharide linked murein units (tetrapeptide crosslinked tetrapeptide (A2pm->D-ala), one uncrosslinked tetrapaptide) (middle of chain) -> N-Acetyl-D-glucosamine(anhydrous)N-Acetylmuramyl-tetrapeptide + Two disacharide linked murein units, tetrapeptide corsslinked tetrapeptide (A2pm->D-ala) (middle of chain) in the periplasm. Murein lytic transglycosylase (murein4px4p4p) (periplasm), encoded by ECPGAH_00304 or ECPGAH_00397 or ECPGAH_01521 or ECPGAH_01764 or ECPGAH_05179 or ECPGAH_05183.
- H2O + Two disacharide linked murein units, tetrapeptide corsslinked tetrapeptide (A2pm->D-ala) (middle of chain) -> Two linked disacharide tetrapeptide murein units (uncrosslinked, middle of chain) in the periplasm. Murein D,D-endopeptidase (murein4px4p) (periplasm), encoded by ECPGAH_01399 or ECPGAH_01448 or ECPGAH_02249.
- Two linked disacharide tetrapeptide murein units (uncrosslinked, middle of chain) -> 2 N-Acetyl-D-glucosamine(anhydrous)N-Acetylmuramyl-tetrapeptide in the periplasm. Murein lytic transglycosylase (murein4p4p) (periplasm), encoded by ECPGAH_00304 or ECPGAH_00397 or ECPGAH_01521 or ECPGAH_01764 or ECPGAH_05179 or ECPGAH_05183.
- H2O + Two disacharide linked murein units, tripeptide crosslinked tripeptide (A2pm->A2pm) (middle of chain) -> Two linked disacharide tripeptide murein units (uncrosslinked, middle of chain) in the periplasm. Murein L,D-endopeptidase (murein3px3p) (periplasm), encoded by ECPGAH_01245 or ECPGAH_01448 or ECPGAH_02016 or ECPGAH_04040 or ECPGAH_04305.
- Two linked disacharide tripeptide murein units (uncrosslinked, middle of chain) -> 2 N-Acetyl-D-glucosamine(anhydrous)N-Acetylmuramyl-tripeptide in the periplasm. Murein lytic transglycosylase (murein3p3p) (periplasm), encoded by ECPGAH_00304 or ECPGAH_00397 or ECPGAH_01521 or ECPGAH_01764 or ECPGAH_05179 or ECPGAH_05183.
- H2O + Two disacharide linked murein units, pentapeptide corsslinked tripeptide (A2pm->A2pm) (middle of chain) -> Two linked disacharide pentapeptide and tripeptide murein units (uncrosslinked, middle of chain) in the periplasm. Murein L,D-endopeptidase (murein5px3p) (periplasm), encoded by ECPGAH_01245 or ECPGAH_01448 or ECPGAH_02016 or ECPGAH_04040 or ECPGAH_04305.